Primary bile acid biosynthesis in Clostridium paraputrificum (metagenomic species pangenome msp_0347)
Subsystem of Gut microbiome atlas model msp_0347, a genome-scale metabolic model of Clostridium paraputrificum (metagenomic species pangenome msp_0347). It holds 10 reactions.
The model file names no subsystems; reactions are grouped by the subsystem or pathway that their identifiers have in BiGG, VMH, KEGG or MetaCyc, so a group may be only a fragment of its pathway.

1. Taurocholate amidohydrolase, EC 3.5.1.24
   H2O + Taurocholate <-> Taurine + Cholate  (cytosol)

2. chenodeoxycholoyltaurine amidohydrolase, EC 3.5.1.24, 3.5.1.74
   H2O + Taurochenodeoxycholate <-> Taurine + Chenodiol  (cytosol)

3. Chenodeoxycholate:CoA ligase (AMP-forming), EC 6.2.1.7
   ATP + CoA + H+ + Chenodiol -> PPi + AMP + Chenodeoxycholoyl-CoA  (cytosol)

4. Glycochenodeoxycholate amidohydrolase, EC 3.5.1.24
   H2O + Glycochenodeoxycholate <-> Glycine + Chenodiol  (cytosol)

5. Glycocholate amidohydrolase, EC 3.5.1.24
   H2O + Glycocholate <-> Glycine + Cholate  (cytosol)

6. Cholate:CoA ligase (AMP-forming), EC 6.2.1.7
   ATP + CoA + H+ + Cholate -> PPi + AMP + Choloyl-CoA  (cytosol)

7. 3alpha,7alpha-Dihydroxy-5beta-cholestane:NAD+ oxidoreductase, EC 1.1.1.50, 1.1.1.53
   NADH + H+ + 7alpha-Hydroxy-5beta-cholestan-3-one -> NAD + 5beta-Cholestane-3alpha,7alpha-diol  (cytosol)

8. 3alpha,7alpha-Dihydroxy-5beta-cholestane:NADP+ oxidoreductase, EC 1.1.1.50, 1.1.1.53
   NADPH + H+ + 7alpha-Hydroxy-5beta-cholestan-3-one -> NADP + 5beta-Cholestane-3alpha,7alpha-diol  (cytosol)

9. 3alpha,7alpha,12alpha-Trihydroxy-5beta-cholestane:NAD+, EC 1.1.1.50, 1.1.1.53
   NADH + H+ + 7alpha,12alpha-Dihydroxy-5beta-cholestan-3-one -> NAD + 3alpha,7alpha,12alpha-Trihydroxycoprostane  (cytosol)

10. 3alpha,7alpha,12alpha-Trihydroxy-5beta-cholestane:NADP+, EC 1.1.1.50, 1.1.1.53
   NADPH + H+ + 7alpha,12alpha-Dihydroxy-5beta-cholestan-3-one -> NADP + 3alpha,7alpha,12alpha-Trihydroxycoprostane  (cytosol)